One subsystem of BiGGr 562_13545, a genome-scale metabolic model of Escherichia coli (genome 562.13545): 38 reactions and 41 genes.
The model file names no subsystems; reactions are grouped by the subsystem or pathway that their identifiers have in BiGG, VMH, KEGG or MetaCyc, so a group may be only a fragment of its pathway.

1. acetylornithine deacetylase, EC 3.5.1.14, 3.5.1.16
   N(2)-acetyl-L-ornithine + H2O => acetate + L-ornithinium(1+)  (cytosol)
   Genes: NDEOHFAL_04091

2. ornithine carbamoyltransferase
   carbamoyl phosphate(2-) + L-ornithinium(1+) <=> L-citrulline + hydron + phosphate  (cytosol)
   Genes: NDEOHFAL_04407 or NDEOHFAL_04407

3. argininosuccinate synthase, EC 6.3.4.5
   L-aspartate(1-) + ATP(4-) + L-citrulline => adenosine 5'-monophosphate(2-) + (N(omega)-L-arginino)succinate(1-) + hydron + diphosphate(3-)  (cytosol)
   Genes: NDEOHFAL_03279

4. argininosuccinate lyase, EC 4.3.2.1
   (N(omega)-L-arginino)succinate(1-) <=> L-argininium(1+) + fumarate(2-)  (cytosol)
   Genes: NDEOHFAL_04094

5. arginine decarboxylase, EC 4.1.1.19
   L-argininium(1+) + hydron => agmatinium(2+) + CO2  (cytosol)
   Genes: NDEOHFAL_04261

6. agmatinase, EC 3.5.3.11
   agmatinium(2+) + H2O => 1,4-butanediammonium + carbamimidic acid  (cytosol)
   Genes: NDEOHFAL_03072

7. Putrescine Transaminase, EC 2.6.1.29, 2.6.1.82
   2-oxoglutarate(2-) + 1,4-butanediammonium => 4-ammoniobutanal + L-glutamate(1-)  (cytosol)
   Genes: NDEOHFAL_03189

8. Aminobutyraldehyde dehydrogenase, EC 1.2.1.-, 1.2.1.19, 1.2.1.3
   4-ammoniobutanal + H2O + NAD(1-) => gamma-aminobutyric acid + 2 hydron + NADH(2-)  (cytosol)
   Genes: NDEOHFAL_01530

9. 4-aminobutyrate transaminase, EC 2.6.1.19
   gamma-aminobutyric acid + 2-oxoglutarate(2-) => L-glutamate(1-) + 4-oxobutanoate  (cytosol)
   Genes: NDEOHFAL_02757 or NDEOHFAL_01416

10. acetylornithine transaminase, EC 2.6.1.11
   N(2)-acetyl-L-ornithine + 2-oxoglutarate(2-) <=> 2-acetamido-5-oxopentanoate + L-glutamate(1-)  (cytosol)
   Genes: NDEOHFAL_01809 or NDEOHFAL_03470 or NDEOHFAL_02757 or NDEOHFAL_01416

11. N-acetyl-g-glutamyl-phosphate reductase, EC 1.2.1.38
   2-acetamido-5-oxopentanoate + NADP(3-) + phosphate <=> N-acetyl-L-gamma-glutamyl phosphate(3-) + hydron + NADPH(4-)  (cytosol)
   Genes: NDEOHFAL_04092

12. glutamate-5-semialdehyde dehydrogenase, EC 1.2.1.41
   L-gamma-glutamyl phosphate(2-) + hydron + NADPH(4-) => L-glutamic 5-semialdehyde zwitterion + NADP(3-) + phosphate  (cytosol)
   Genes: NDEOHFAL_00264

13. L-glutamate 5-semialdehyde dehydratase (spontaneous)
   L-glutamic 5-semialdehyde zwitterion => (S)-1-pyrroline-5-carboxylate + H2O + hydron  (cytosol)
   Genes: none (spontaneous)

14. adenosylmethionine decarboxylase, EC 4.1.1.50
   (S)-S-adenosyl-L-methionine + hydron => S-adenosylmethioninaminium + CO2  (cytosol)
   Genes: NDEOHFAL_00117

15. spermidine synthase, EC 2.5.1.16
   S-adenosylmethioninaminium + 1,4-butanediammonium => 5'-S-methyl-5'-thioadenosine + hydron + spermidine(3+)  (cytosol)
   Genes: NDEOHFAL_00118

16. methylthioadenosine nucleosidase, EC 3.2.2.16, 3.2.2.9
   5'-S-methyl-5'-thioadenosine + H2O => S-methyl-5-thio-D-ribofuranose + adenine  (cytosol)
   Genes: NDEOHFAL_00156

17. pyrroline-5-carboxylate reductase, EC 1.5.1.2
   (S)-1-pyrroline-5-carboxylate + 2 hydron + NADPH(4-) => NADP(3-) + L-proline  (cytosol)
   Genes: NDEOHFAL_00417

18. succinate-semialdehyde dehydrogenase (NADP), EC 1.2.1.16, 1.2.1.79
   H2O + NADP(3-) + 4-oxobutanoate => 2 hydron + NADPH(4-) + succinate(2-)  (cytosol)
   Genes: NDEOHFAL_01614 or NDEOHFAL_02756

19. Succinylarginine dihydrolase, EC 3.5.3.23
   2 H2O + 2 hydron + N(2)-(3-carboxylatopropionyl)-L-arginine(1-) => CO2 + 2 ammonium + N(2)-succinyl-L-ornithinate(1-)  (cytosol)
   Genes: NDEOHFAL_01806

20. Succinylornithine transaminase, EC 2.6.1.81
   2-oxoglutarate(2-) + N(2)-succinyl-L-ornithinate(1-) => L-glutamate(1-) + N-succinyl-L-glutamic 5-semialdehyde(2-)  (cytosol)
   Genes: NDEOHFAL_01809

21. glutamate 5-kinase, EC 2.7.2.11
   ATP(4-) + L-glutamate(1-) => ADP(3-) + L-gamma-glutamyl phosphate(2-)  (cytosol)
   Genes: NDEOHFAL_00263

22. N-acetylglutamate synthase, EC 2.3.1.1
   acetyl-CoA(4-) + L-glutamate(1-) => N-acetyl-L-glutamate(2-) + coenzyme A(4-) + hydron  (cytosol)
   Genes: NDEOHFAL_02939

23. acetylglutamate kinase, EC 2.7.2.8
   N-acetyl-L-glutamate(2-) + ATP(4-) => N-acetyl-L-gamma-glutamyl phosphate(3-) + ADP(3-)  (cytosol)
   Genes: NDEOHFAL_04093

24. Ornithine Decarboxylase, EC 4.1.1.17
   hydron + L-ornithinium(1+) => CO2 + 1,4-butanediammonium  (cytosol)
   Genes: NDEOHFAL_03098 or NDEOHFAL_00707 or (NDEOHFAL_00708 and NDEOHFAL_00709)

25. Succinylglutamic semialdehyde dehydrogenase, EC 1.2.1.71
   H2O + NAD(1-) + N-succinyl-L-glutamic 5-semialdehyde(2-) => 2 hydron + NADH(2-) + N-(3-carboxylatopropanoyl)-L-glutamate(3-)  (cytosol)
   Genes: NDEOHFAL_01807

26. Succinylglutamate desuccinylase, EC 3.5.1.96
   H2O + N-(3-carboxylatopropanoyl)-L-glutamate(3-) => L-glutamate(1-) + succinate(2-)  (cytosol)
   Genes: NDEOHFAL_01803

27. Proline dehydrogenase (q8)
   L-proline + ubiquinone-8 => (S)-1-pyrroline-5-carboxylate + hydron + ubiquinol-8  (cytosol)
   Genes: NDEOHFAL_01034

28. 1-pyrroline-5-carboxylate dehydrogenase, EC 1.2.1.88, 1.5.1.12
   (S)-1-pyrroline-5-carboxylate + 2 H2O + NAD(1-) => L-glutamate(1-) + hydron + NADH(2-)  (cytosol)
   Genes: NDEOHFAL_01034

29. Glutathionylspermidine synthetase, EC 6.3.1.8, 6.3.1.9
   ATP(4-) + glutathionate(1-) + spermidine(3+) => ADP(3-) + glutathionylspermidinium(2+) + hydron + phosphate  (cytosol)
   Genes: NDEOHFAL_03108

30. Glutathionylspermidine amidase, EC 3.5.1.-, 3.5.1.78
   glutathionylspermidinium(2+) + H2O => glutathionate(1-) + spermidine(3+)  (cytosol)
   Genes: NDEOHFAL_03108

31. Spermidine acetyltransferase, EC 2.3.1.57
   acetyl-CoA(4-) + spermidine(3+) => N(1)-acetylspermidinium(2+) + coenzyme A(4-) + hydron  (cytosol)
   Genes: NDEOHFAL_01638

32. Spermidine acetyltransferase (N8), EC 2.3.1.57, 2.6.1.29
   acetyl-CoA(4-) + spermidine(3+) => coenzyme A(4-) + hydron + N(8)-acetylspermidinium(2+)  (cytosol)
   Genes: NDEOHFAL_01638

33. aminopropylcadaverine synthase, EC 2.5.1, 2.5.1.16
   cadaverine(2+) + S-adenosylmethioninaminium => 5'-S-methyl-5'-thioadenosine + hydron + aminopropylcadaverine(3+)  (cytosol)
   Genes: NDEOHFAL_00118

34. succinate-semialdehyde dehydrogenase (NAD), EC 1.2.1.16, 1.2.1.24
   H2O + NAD(1-) + 4-oxobutanoate => 2 hydron + NADH(2-) + succinate(2-)  (cytosol)
   Genes: NDEOHFAL_01614

35. Arginine succinyltransferase, EC 2.3.1.109
   L-argininium(1+) + succinyl-CoA(5-) => coenzyme A(4-) + hydron + N(2)-(3-carboxylatopropionyl)-L-arginine(1-)  (cytosol)
   Genes: NDEOHFAL_01808

36. carbamoyl-phosphate synthase (glutamine-hydrolysing), EC 6.3.5.5
   2 ATP(4-) + L-glutamine + H2O + hydrogencarbonate => 2 ADP(3-) + carbamoyl phosphate(2-) + L-glutamate(1-) + 2 hydron + phosphate  (cytosol)
   Genes: NDEOHFAL_00032 and NDEOHFAL_00033

37. arginine decarboxylase, EC 4.1.1.19
   L-argininium(1+) + hydron => agmatinium(2+) + CO2  (periplasm)
   Genes: NDEOHFAL_03073

38. aminopeptidase (pro-gly)
   H2O + L-prolinylglycine zwitterion => glycine + L-proline  (cytosol)
   Genes: NDEOHFAL_02609 or NDEOHFAL_00953 or NDEOHFAL_04413 or NDEOHFAL_00258

Genes: NDEOHFAL_00264, NDEOHFAL_03189, NDEOHFAL_02757, NDEOHFAL_01416, NDEOHFAL_01614, NDEOHFAL_00117, NDEOHFAL_03072, NDEOHFAL_04261, NDEOHFAL_03279, NDEOHFAL_04092, NDEOHFAL_00118, NDEOHFAL_04091, NDEOHFAL_01808, NDEOHFAL_01803, NDEOHFAL_03108, NDEOHFAL_01034, NDEOHFAL_01638, NDEOHFAL_00417, NDEOHFAL_04407, NDEOHFAL_01809, NDEOHFAL_01807, NDEOHFAL_03470, NDEOHFAL_04094, NDEOHFAL_00032, NDEOHFAL_00033, NDEOHFAL_00263, NDEOHFAL_02756, NDEOHFAL_03073, NDEOHFAL_04093, NDEOHFAL_01806, NDEOHFAL_01530, NDEOHFAL_00156, NDEOHFAL_02939, NDEOHFAL_03098, NDEOHFAL_00707, NDEOHFAL_00708, NDEOHFAL_00709, NDEOHFAL_02609, NDEOHFAL_00953, NDEOHFAL_04413, NDEOHFAL_00258

Subsystem: Arginine and proline metabolism